One subsystem of GCA_013393365.1 (dienerlab/2026_strain_course), a genome-scale metabolic model of an organism or community that the file does not name: 7 reactions and 6 genes.

1. L-Glutamine amidohydrolase, EC 3.5.1.38, 3.5.1.1
   H2O + L-Glutamine -> NH3 + L-Glutamate  (cytosol)
   Genes: AP022321_1_263
   KEGG R00256; MetaNetX MNXR100030

2. D-Glutamine amidohydrolase, EC 3.5.1.38, 3.5.1.1
   H2O + D-Glutamine -> NH3 + D-Glutamate  (cytosol)
   Genes: AP022321_1_263
   KEGG R01579; MetaNetX MNXR107063

3. L-Asparagine amidohydrolase, EC 3.5.1.1
   H2O + L-Asparagine -> NH3 + L-Aspartate  (cytosol)
   Genes: AP022321_1_263
   KEGG R00485; MetaNetX MNXR96056

4. L-Aspartate ammonia-lyase, EC 4.3.1.1
   L-Aspartate -> NH3 + Fumarate  (cytosol)
   Genes: AP022321_1_1460 or AP022321_1_1668 or AP022321_1_263
   KEGG R00490; MetaNetX MNXR96099

5. L-Aspartate:tRNAAsn ligase (AMP-forming), EC 6.1.1.23
   ATP + L-Aspartate + tRNA(Asn) -> PPi + H+ + AMP + Asp-tRNA(Asn)  (cytosol)
   Genes: AP022321_1_608
   KEGG R03647; MetaNetX MNXR96102

6. asparaginyl-tRNA synthase (glutamine-hydrolysing), EC 6.3.5.6
   2 H2O + ATP + L-Glutamine + Asp-tRNA(Asn) -> Phosphate + 2 H+ + ADP + L-Glutamate + L-Asparagine + tRNA(Asn)  (cytosol)
   Genes: AP022321_1_829 and AP022321_1_830

7. L-Aspartate:tRNA(Asp) ligase (AMP-forming), EC 6.1.1.23
   ATP + L-Aspartate + tRNA(Asp) <-> PPi + H+ + AMP + L-Aspartyl-tRNA(Asp)  (cytosol)
   Genes: AP022321_1_608
   KEGG R05577; MetaNetX MNXR96101

Subsystem: L-asparagine biosynthesis III (tRNA-dependent)